One subsystem of Path2Models BMID000000141969, a genome-scale metabolic model of Neisseria meningitidis serogroup C (strain 053442): 4 reactions and 6 genes.
The model assigns no subsystems; reactions are grouped by the KEGG pathway of their KEGG reaction, so a group may be only a fragment of its pathway. Arrows are two-way because the pipeline did not curate directions.

1. R02670, EC 1.11.1.21, 1.11.1.6
   2 H(+) + 2 hydrogen peroxide + 2 superoxide + Cinnavalininate <=> 2 3-hydroxyanthranilate + 4 dioxygen  (intracellular)
   Genes: NMCC_1929
   KEGG R02670

2. 2-oxoadipate dehydrogenase complex, EC 1.2.1.52, 1.2.4.2, 1.8.1.4, 2.3.1.61
   CoA + 2-oxoadipate(2-) + NAD(+) <=> NADH(2-) + CO(2) + glutaryl-CoA(5-)  (intracellular)
   Genes: NMCC_0898
   KEGG R01933

3. 3-Indoleacetonitrile aminohydrolase, EC 3.5.5.1
   H(+) + indole-3-acetonitrile + 2 H2O <=> H(+) + NH4(+) + indole-3-acetate  (intracellular)
   Genes: NMCC_1705 or MetaCyc_GJ7Z_1702_MONOMER
   KEGG R03093

4. L-Tryptophan:2-oxoglutarate aminotransferase, EC 2.6.1.27
   2-oxoglutarate + L-tryptophan zwitterion <=> 3-(indol-3-yl)pyruvate + L-glutamate  (intracellular)
   Genes: MetaCyc_GJ7Z_479_MONOMER or MetaCyc_GJ7Z_1588_MONOMER
   KEGG R00684

Subsystem: Tryptophan metabolism